Pathway: Nitrogen cycle - Anaerolinea thermophila
KEGG pathway atm01310
Organism: Anaerolinea thermophila (Prokaryotes > Bacteria > Chloroflexota > Anaerolinea)
Derived from the reference map by orthology, which does not show that the pathway is active here.
Class: Pathway map

This map is essentially the same as map00910 Nitrogen metabolism, but an emphasis here is how chemical compounds are transformed as a biogeochemical cycle and how different microorganisms are involved in specific transformation processes represented by KEGG module M numbers. They include: nitrogen fixation of converting atmospheric nitrogen to ammonia by diazotrophs, such as Rhizobium and Klebsiella, nitrification or oxidation of ammonia to nitrite and nitrate by denitrifying bacteria, such as Nitrosospira, denitrification or reduction of nitrate ultimately to molecular nitrogen by denitrifying bacteria, such as Pseudomonas, dissimilatory nitrate reduction from nitrate to ammonia by many bacteria including Enterobacteria, and annamox or anaerobic ammonium oxidation for conversion of nitrite and ammonium ion directly to molecular nitrogen by certain Planctomycetota. In the nitrogen cycle, eukaryotes are involved only in the energy-consuming assimilatory nitrate reduction. More details of organism groups responsible for each transformation step can be viewed from Taxonomy mapping.

Reactions
* Nitrite => Nitric oxide. Nitric oxide + H2O + Ferricytochrome c <=> Nitrite + Ferrocytochrome c + H+ (R00783, EC 1.7.2.1). Catalysed by nitrite reductase (NO-forming) / hydroxylamine reductase: nirS (ANT_27710).
* Nitrite => Nitric oxide. Nitric oxide + H2O + Oxidized azurin <=> Nitrite + Reduced azurin + H+ (R00785, EC 1.7.2.1). Catalysed by nitrite reductase (NO-forming) / hydroxylamine reductase: nirS.
* Nitrite => Ammonia. Ammonia + 2 H2O + 6 Ferricytochrome c <=> Nitrite + 6 Ferrocytochrome c + 6 H+ (R05712, EC 1.7.2.2). Catalysed by nitrite reductase (cytochrome c-552): nrfA (ANT_29060); cytochrome c nitrite reductase small subunit: nrfH (ANT_29050).
